Cardiolipin Biosynthesis CL(10:0/i-12:0/23:0/i-24:0) (SMP0180333)

Organism: Homo sapiens
Category: Metabolic

Summary:
Cardiolipin (CL) is an important component of the inner mitochondrial membrane where it constitutes about 20% of the total lipid composition. It is essential for the optimal function of numerous enzymes that are involved in mitochondrial energy metabolism (Wikipedia). Cardiolipin biosynthesis occurs mainly in the mitochondria, but there also exists an alternative synthesis route for CDP-diacylglycerol that takes place in the endoplasmic reticulum. This second route may supplement this pathway. All membrane-localized enzymes are coloured dark green in the image. First, dihydroxyacetone phosphate (or glycerone phosphate) from glycolysis is used by the cytosolic enzyme glycerol-3-phosphate dehydrogenase [NAD(+)] to synthesize sn-glycerol 3-phosphate. Second, the mitochondrial outer membrane enzyme glycerol-3-phosphate acyltransferase esterifies an acyl-group to the sn-1 position of sn-glycerol 3-phosphate to form 1-acyl-sn-glycerol 3-phosphate (lysophosphatidic acid or LPA). Third, the enzyme 1-acyl-sn-glycerol-3-phosphate acyltransferase converts LPA into phosphatidic acid (PA or 1,2-diacyl-sn-glycerol 3-phosphate) by esterifying an acyl-group to the sn-2 position of the glycerol backbone. PA is then transferred to the inner mitochondrial membrane to continue cardiolipin synthesis. Fourth, magnesium-dependent phosphatidate cytidylyltransferase catalyzes the conversion of PA into CDP-diacylglycerol. Fifth, CDP-diacylglycerol--glycerol-3-phosphate 3-phosphatidyltransferase synthesizes phosphatidylglycerophosphate (PGP). Sixth, phosphatidylglycerophosphatase and protein-tyrosine phosphatase dephosphorylates PGP to form phosphatidylglycerol (PG). Last, cardiolipin synthase catalyzes the synthesis of cardiolipin by transferring a phosphatidyl group from a second CDP-diacylglycerol to PG. It requires a divalent metal cation cofactor.

References:
PMID 16678169, PMID 21173190, PMID 22409430, PMID 18238778, PMID 24549054, PMID 7772607, PMID 14702039, PMID 17974005